One subsystem of Path2Models BMID000000142486, a genome-scale metabolic model of Helicobacter pylori (strain 51): 1 reaction and 1 gene.
The model assigns no subsystems; reactions are grouped by the KEGG pathway of their KEGG reaction, so a group may be only a fragment of its pathway. Arrows are two-way because the pipeline did not curate directions.

1. (5-Glutamyl)-peptide:amino-acid 5-glutamyltransferase, EC 2.3.2.2
   H(+) + an L-amino acid + leukotriene C4 <=> 5-L-glutamyl amino acid + leukotriene D4  (intracellular)
   Genes: KHP_1017

Subsystem: Arachidonic acid metabolism